De Novo Triacylglycerol Biosynthesis TG(20:0/a-25:0/8:0) (SMP0159820)

Organism: Bos taurus
Category: Metabolite Pathway / Metabolic
Propagated by homology from SMP0034052

Summary
A triglyceride (TG, triacylglycerol, TAG, or triacylglyceride) is an ester derived from glycerol and three fatty acids. Triglycerides are the main constituents of body fat in humans and other animals, as well as vegetable fat. They are also present in the blood to enable the bidirectional transference of adipose fat and blood glucose from the liver, and are a major component of human skin oils. (Wikipedia) De novo biosynthesis of triglycerides is also known as the phosphatidic acid pathway, and it is mainly associated with the liver and adipose tissue. All membrane-localized enzymes are coloured dark green in the image. First, dihydroxyacetone phosphate (or glycerone phosphate) from glycolysis is used by the cytosolic enzyme glycerol-3-phosphate dehydrogenase [NAD(+)] to synthesize sn-glycerol 3-phosphate. Second, the mitochondrial outer membrane enzyme glycerol-3-phosphate acyltransferase esterifies an acyl-group to the sn-1 position of sn-glycerol 3-phosphate to form 1-acyl-sn-glycerol 3-phosphate (lysophosphatidic acid or LPA). The next three steps are localized to the endoplasmic reticulum membrane. The enzyme 1-acyl-sn-glycerol-3-phosphate acyltransferase converts LPA into phosphatidic acid (1,2-diacyl-sn-glycerol 3-phosphate) by esterifying an acyl-group to the sn-2 position of the glycerol backbone. Next, magnesium-dependent phosphatidate phosphatase catalyzes the conversion of phosphatidic acid into diacylglycerol. Last, the enzyme diacylglycerol O-acyltransferase synthesizes triacylglycerol from diacylglycerol and a fatty acyl-CoA.

Proteins
Glycerol-3-phosphate dehydrogenase [NAD(+)], cytoplasmic (GPD1, Q5EA88)

Metabolites
Anteisopentacosanoyl-CoA; Coenzyme A; DG(20:0/a-25:0/0:0); Dihydroxyacetone phosphate; Eicosanoyl-CoA; Glycerol 3-phosphate; Hydrogen Ion; LysoPA(20:0/0:0); NAD; NADH; Octanoyl-CoA; PA(20:0/a-25:0); Phosphate; TG(20:0/a-25:0/8:0); Water

Reactions among these elements
1. Dihydroxyacetone phosphate + NADH => Glycerol 3-phosphate + NAD; catalysed by Glycerol-3-phosphate dehydrogenase [NAD(+)], cytoplasmic (GPD1)
2. Eicosanoyl-CoA + Glycerol 3-phosphate => Coenzyme A + LysoPA(20:0/0:0); catalysed by Glycerol-3-phosphate acyltransferase (GNPAT)
3. LysoPA(20:0/0:0) + Anteisopentacosanoyl-CoA => Coenzyme A + PA(20:0/a-25:0); catalysed by 1-Acyl-sn-glycerol-3-phosphate acyltransferase (AGPAT1)
4. PA(20:0/a-25:0) + Water => DG(20:0/a-25:0/0:0) + Phosphate; catalysed by Phosphatidate phosphatase
5. DG(20:0/a-25:0/0:0) + Octanoyl-CoA => TG(20:0/a-25:0/8:0) + Coenzyme A; catalysed by Diacylglycerol O-acyltransferase

References
PMID 16305752, PMID 16276094, PMID 11860120, PMID 19393038, PMID 11827942, PMID 12077321